D-Glutamine and D-glutamate metabolism in Nostoc azollae (strain 0708)
Subsystem of Path2Models BMID000000140677, a genome-scale metabolic model of Nostoc azollae (strain 0708). It holds 6 reactions and 5 genes.
The model assigns no subsystems; reactions are grouped by the KEGG pathway of their KEGG reaction, so a group may be only a fragment of its pathway. Arrows are two-way because the pipeline did not curate directions.

1. UDP-N-acetylmuramoyl-L-alanine:D-glutamate ligase(ADP-forming) (MNXR5205_i), EC 6.3.2.9
   H(+) + ADP + phosphate + UDP-N-acetylmuramoyl-L-alanyl-D-glutamate(4-) <-> UDP-N-acetylmuramoyl-L-alaninate(3-) + ATP + D-glutamate  (intracellular)
   Genes: Aazo_2985
   KEGG R02783

2. glutamate racemase (MNXR31606_i), EC 5.1.1.3
   L-glutamate <-> D-glutamate  (intracellular)
   Genes: Aazo_0860
   KEGG R00260

3. UDP-N-acetylmuramate:L-alanine ligase (ADP-forming) (MNXR55986_i), EC 6.3.2.8
   H(+) + UDP-N-acetylmuramoyl-L-alaninate(3-) + ADP + phosphate <-> ATP + L-alanine zwitterion + UDP-N-acetyl-alpha-D-muramate  (intracellular)
   Genes: Aazo_0815
   KEGG R03193

4. L-Glutamine amidohydrolase (MNXR32746_i), EC 1.4.1.13, 1.4.7.1, 3.5.1.2, 3.5.1.38, 4.3.3.6, 6.3.5.4, 6.3.5.5
   H2O + L-glutamine zwitterion <-> NH4(+) + L-glutamate  (intracellular)
   Genes: Aazo_3715
   KEGG R00256

5. L-glutamate:NAD+ oxidoreductase (deaminating) (MNXR32818_i), EC 1.4.1.2, 1.4.1.3, 1.4.1.4
   H2O + NAD(+) + L-glutamate <-> H(+) + NADH(2-) + NH4(+) + 2-oxoglutarate  (intracellular)
   Genes: Aazo_5177
   KEGG R00243

6. L-Glutamate:NADP+ oxidoreductase (deaminating) (MNXR33333_i), EC 1.4.1.13, 1.4.1.2, 1.4.1.3, 1.4.1.4
   H2O + NADP(+) + L-glutamate <-> H(+) + NH4(+) + 2-oxoglutarate + NADPH  (intracellular)
   Genes: Aazo_5177
   KEGG R00248

Genes: Aazo_0815, Aazo_2985, Aazo_0860, Aazo_3715, Aazo_5177